# Cardiolipin Biosynthesis CL(22:6(4Z,7Z,10Z,13Z,16Z,19Z)/18:0/22:6(4Z,7Z,10Z,13Z,16Z,19Z)/18:1(11Z)) (SMP0072595, PW073611)

Organism: Mus musculus
Category: Metabolic

## Description
Cardiolipin (CL) is an important component of the inner mitochondrial membrane where it constitutes about 20% of the total lipid composition. It is essential for the optimal function of numerous enzymes that are involved in mitochondrial energy metabolism (Wikipedia). Cardiolipin biosynthesis occurs mainly in the mitochondria, but there also exists an alternative synthesis route for CDP-diacylglycerol that takes place in the endoplasmic reticulum. This second route may supplement this pathway. All membrane-localized enzymes are coloured dark green in the image. First, dihydroxyacetone phosphate (or glycerone phosphate) from glycolysis is used by the cytosolic enzyme glycerol-3-phosphate dehydrogenase [NAD(+)] to synthesize sn-glycerol 3-phosphate. Second, the mitochondrial outer membrane enzyme glycerol-3-phosphate acyltransferase esterifies an acyl-group to the sn-1 position of sn-glycerol 3-phosphate to form 1-acyl-sn-glycerol 3-phosphate (lysophosphatidic acid or LPA). Third, the enzyme 1-acyl-sn-glycerol-3-phosphate acyltransferase converts LPA into phosphatidic acid (PA or 1,2-diacyl-sn-glycerol 3-phosphate) by esterifying an acyl-group to the sn-2 position of the glycerol backbone. PA is then transferred to the inner mitochondrial membrane to continue cardiolipin synthesis. Fourth, magnesium-dependent phosphatidate cytidylyltransferase catalyzes the conversion of PA into CDP-diacylglycerol. Fifth, CDP-diacylglycerol--glycerol-3-phosphate 3-phosphatidyltransferase synthesizes phosphatidylglycerophosphate (PGP). Sixth, phosphatidylglycerophosphatase and protein-tyrosine phosphatase dephosphorylates PGP to form phosphatidylglycerol (PG). Last, cardiolipin synthase catalyzes the synthesis of cardiolipin by transferring a phosphatidyl group from a second CDP-diacylglycerol to PG. It requires a divalent metal cation cofactor.

## Reactions and transport
1. NADH + Dihydroxyacetone phosphate + Hydrogen Ion => NAD + Glycerol 3-phosphate; catalysed by Glycerol-3-phosphate dehydrogenase [NAD(+)], cytoplasmic (Gpd1)
2. Docosahexaenoyl-CoA + Glycerol 3-phosphate => Coenzyme A + LPA(22:6(4Z,7Z,10Z,13Z,16Z,19Z)/0:0); catalysed by Glycerol-3-phosphate acyltransferase 1, mitochondrial (Gpam)
3. Stearoyl-CoA + LPA(22:6(4Z,7Z,10Z,13Z,16Z,19Z)/0:0) => Coenzyme A + PA(22:6(4Z,7Z,10Z,13Z,16Z,19Z)/18:0); catalysed by 1-acyl-sn-glycerol-3-phosphate acyltransferase epsilon (Agpat5)
4. Transport: PA(22:6(4Z,7Z,10Z,13Z,16Z,19Z)/18:0) [Mitochondrial Outer Membrane] => PA(22:6(4Z,7Z,10Z,13Z,16Z,19Z)/18:0) [Mitochondrial Inner Membrane]
5. Cytidine triphosphate + PA(22:6(4Z,7Z,10Z,13Z,16Z,19Z)/18:0) => Pyrophosphate + CDP-DG(22:6(4Z,7Z,10Z,13Z,16Z,19Z)/18:0); catalysed by Phosphatidate cytidylyltransferase 2 (Cds2); EC 2.7.7.41
6. Glycerol 3-phosphate + CDP-DG(22:6(4Z,7Z,10Z,13Z,16Z,19Z)/18:0) => Cytidine monophosphate + PGP(22:6(4Z,7Z,10Z,13Z,16Z,19Z)/18:0); catalysed by CDP-diacylglycerol--glycerol-3-phosphate 3-phosphatidyltransferase, mitochondrial (Pgs1); EC 2.7.8.5
7. Water + PGP(22:6(4Z,7Z,10Z,13Z,16Z,19Z)/18:0) => PG(22:6(4Z,7Z,10Z,13Z,16Z,19Z)/18:0) + Phosphate; catalysed by Phosphatidylglycerophosphatase and protein-tyrosine phosphatase 1 (Ptpmt1)
8. PG(22:6(4Z,7Z,10Z,13Z,16Z,19Z)/18:0) + CDP-DG(22:6(4Z,7Z,10Z,13Z,16Z,19Z)/18:1(11Z)) => Cytidine monophosphate + CL(22:6(4Z,7Z,10Z,13Z,16Z,19Z)/18:0/22:6(4Z,7Z,10Z,13Z,16Z,19Z)/18:1(11Z)); catalysed by Cardiolipin synthase (CMP-forming) (Crls1)

## Linked pathways
Glycolysis via Dihydroxyacetone phosphate

## Proteins
Glycerol-3-phosphate acyltransferase 1, mitochondrial (Gpam, Q61586); Phosphatidylglycerophosphatase and protein-tyrosine phosphatase 1 (Ptpmt1, Q66GT5); CDP-diacylglycerol--glycerol-3-phosphate 3-phosphatidyltransferase, mitochondrial (Pgs1, Q8BHF7); Phosphatidate cytidylyltransferase 2 (Cds2, Q99L43); 1-acyl-sn-glycerol-3-phosphate acyltransferase epsilon (Agpat5, Q9D1E8); Cardiolipin synthase (CMP-forming) (Crls1, Q80ZM8); Glycerol-3-phosphate dehydrogenase [NAD(+)], cytoplasmic (Gpd1, P13707)

## Metabolites
CDP-DG(22:6(4Z,7Z,10Z,13Z,16Z,19Z)/18:0); CDP-DG(22:6(4Z,7Z,10Z,13Z,16Z,19Z)/18:1(11Z)); CL(22:6(4Z,7Z,10Z,13Z,16Z,19Z)/18:0/22:6(4Z,7Z,10Z,13Z,16Z,19Z)/18:1(11Z)); Coenzyme A; Cytidine monophosphate; Cytidine triphosphate; Dihydroxyacetone phosphate; Docosahexaenoyl-CoA; Glycerol 3-phosphate; Hydrogen Ion; LPA(22:6(4Z,7Z,10Z,13Z,16Z,19Z)/0:0); NAD; NADH; PA(22:6(4Z,7Z,10Z,13Z,16Z,19Z)/18:0); PG(22:6(4Z,7Z,10Z,13Z,16Z,19Z)/18:0); PGP(22:6(4Z,7Z,10Z,13Z,16Z,19Z)/18:0); Phosphate; Pyrophosphate; Stearoyl-CoA; Water